AGORA2 Helicobacter pylori Hp H 10: Phenylalanine metabolism
Organism: Helicobacter pylori Hp H 10
10 reactions and 12 genes.
Reactions are grouped by the subsystem they have in other AGORA2 strains.

- D-Erythrose 4-phosphate + H2O + Phosphoenolpyruvate → 2-Dehydro-3-deoxy-D-arabino-heptonate 7-phosphate + phosphate in the cytoplasm. 3-deoxy-D-arabino-heptulosonate 7-phosphate synthetase (EC 4.1.2.15), encoded by AYS21_RS01030 and unknown genes. MetaNetX MNXR1486.
- 2-Dehydro-3-deoxy-D-arabino-heptonate 7-phosphate → 3-Dehydroquinate + phosphate in the cytoplasm. 3-dehydroquinate synthase (EC 4.2.3.4), encoded by WP_001156353.1 or AYS21_RS01785. MetaNetX MNXR1594.
- 3-Dehydroquinate → 3-Dehydroshikimate + H2O in the cytoplasm. 3-dehydroquinate dehydratase, irreversible (EC 4.2.1.10), encoded by AYS21_RS02400 or WP_000699284.1. MetaNetX MNXR55233.
- 3-Dehydroshikimate + H+ + NADPH ⇌ NADP+ + Shikimate in the cytoplasm. shikimate dehydrogenase (EC 1.1.1.25), encoded by AYS21_RS06535 or WP_000769608.1. MetaNetX MNXR55917.
- ATP + Shikimate → ADP + H+ + Shikimate 5-phosphate in the cytoplasm. shikimate kinase (EC 2.7.1.71), encoded by 992063.3.239_1.peg. MetaNetX MNXR4842.
- Phosphoenolpyruvate + Shikimate 5-phosphate ⇌ 5-O-(1-Carboxyvinyl)-3-phosphoshikimate + phosphate in the cytoplasm. 3-phosphoshikimate 1-carboxyvinyltransferase (EC 2.5.1.19), encoded by 992063.3.614_6.peg. MetaNetX MNXR4464.
- 5-O-(1-Carboxyvinyl)-3-phosphoshikimate → chorismate + phosphate in the cytoplasm. chorismate synthase (EC 4.2.3.5), encoded by 992063.3.827_9.peg. MetaNetX MNXR1160.
- chorismate → Prephenate in the cytoplasm. chorismate mutase (EC 5.4.99.5), encoded by 992063.3.378_10.peg. MetaNetX MNXR1159.
- L-Arogenate + Oxaloacetate ⇌ L-aspartate + Prephenate in the cytoplasm. L-arogenate:2-oxoglutarate aminotransferase (EC 2.6.1.57), encoded by 992063.3.835_21.peg. MetaNetX MNXR8691.
- 2-Oxoglutarate + L-phenylalanine ⇌ L-glutamate + keto-phenylpyruvate in the cytoplasm. Phenylalanine Transaminase (EC 2.6.1.1, 2.6.1.42, 2.6.1.5, 2.6.1.57, 2.6.1.58, 2.6.1.9), encoded by 992063.3.835_21.peg. Rhea 25155; KEGG R00694; MetaNetX MNXR102631.